Cardiolipin Biosynthesis CL(16:1(9Z)/18:2(9Z,12Z)/22:5(7Z,10Z,13Z,16Z,19Z)/18:2(9Z,12Z)) (SMP0093235, PW094256)

Organism: Rattus norvegicus
Category: Metabolic

Reactions and transport:
1. NADH + Dihydroxyacetone phosphate + Hydrogen Ion => NAD + Glycerol 3-phosphate; enzyme: Glycerol-3-phosphate dehydrogenase [NAD(+)], cytoplasmic (Gpd1l)
2. Palmitoleyl-CoA + Glycerol 3-phosphate => Coenzyme A + LPA(16:1(9Z)/0:0); enzyme: Glycerol-3-phosphate acyltransferase 2, mitochondrial (Gpat2)
3. Linoleoyl-CoA + LPA(16:1(9Z)/0:0) => Coenzyme A + PA(16:1(9Z)/18:2(9Z,12Z)); enzyme: 1-acylglycerol-3-phosphate O-acyltransferase 1
4. Transport: PA(16:1(9Z)/18:2(9Z,12Z)) [Mitochondrial Outer Membrane] => PA(16:1(9Z)/18:2(9Z,12Z)) [Mitochondrial Inner Membrane]
5. PA(16:1(9Z)/18:2(9Z,12Z)) + Cytidine triphosphate => Pyrophosphate + CDP-DG(16:1(9Z)/18:2(9Z,12Z)); enzyme: Phosphatidate cytidylyltransferase (Cds2); EC 2.7.7.41
6. CDP-DG(16:1(9Z)/18:2(9Z,12Z)) + Glycerol 3-phosphate => Cytidine monophosphate + PGP(16:1(9Z)/18:2(9Z,12Z)); enzyme: CDP-diacylglycerol--glycerol-3-phosphate 3-phosphatidyltransferase (Pgs1); EC 2.7.8.5
7. Water + PGP(16:1(9Z)/18:2(9Z,12Z)) => PG(16:1(9Z)/18:2(9Z,12Z)) + Phosphate; enzyme: Phosphatidylglycerophosphatase and protein-tyrosine phosphatase 1 (Ptpmt1)
8. CDP-DG(22:5(7Z,10Z,13Z,16Z,19Z)/18:2(9Z,12Z)) + PG(16:1(9Z)/18:2(9Z,12Z)) => Cytidine monophosphate + CL(16:1(9Z)/18:2(9Z,12Z)/22:5(7Z,10Z,13Z,16Z,19Z)/18:2(9Z,12Z)); enzyme: Cardiolipin synthase (CMP-forming) (Crls1)

Linked pathways:
Glycolysis via Dihydroxyacetone phosphate

Proteins:
Phosphatidate cytidylyltransferase (Cds2, G3V8W2); Phosphatidylglycerophosphatase and protein-tyrosine phosphatase 1 (Ptpmt1, G3V7B6); CDP-diacylglycerol--glycerol-3-phosphate 3-phosphatidyltransferase (Pgs1, D4A5W8); Cardiolipin synthase (CMP-forming) (Crls1, Q5U2V5); Glycerol-3-phosphate dehydrogenase [NAD(+)] (Gpd1l, D3ZAP9); Glycerol-3-phosphate acyltransferase 2, mitochondrial (Gpat2, D3ZI76); 1-acylglycerol-3-phosphate O-acyltransferase 1

Metabolites:
CDP-DG(16:1(9Z)/18:2(9Z,12Z)); CDP-DG(22:5(7Z,10Z,13Z,16Z,19Z)/18:2(9Z,12Z)); CL(16:1(9Z)/18:2(9Z,12Z)/22:5(7Z,10Z,13Z,16Z,19Z)/18:2(9Z,12Z)); Coenzyme A; Cytidine monophosphate; Cytidine triphosphate; Dihydroxyacetone phosphate; Glycerol 3-phosphate; Hydrogen Ion; LPA(16:1(9Z)/0:0); Linoleoyl-CoA; NAD; NADH; PA(16:1(9Z)/18:2(9Z,12Z)); PG(16:1(9Z)/18:2(9Z,12Z)); PGP(16:1(9Z)/18:2(9Z,12Z)); Palmitoleyl-CoA; Phosphate; Pyrophosphate; Water

Description:
Cardiolipin (CL) is an important component of the inner mitochondrial membrane where it constitutes about 20% of the total lipid composition. It is essential for the optimal function of numerous enzymes that are involved in mitochondrial energy metabolism (Wikipedia). Cardiolipin biosynthesis occurs mainly in the mitochondria, but there also exists an alternative synthesis route for CDP-diacylglycerol that takes place in the endoplasmic reticulum. This second route may supplement this pathway. All membrane-localized enzymes are coloured dark green in the image. First, dihydroxyacetone phosphate (or glycerone phosphate) from glycolysis is used by the cytosolic enzyme glycerol-3-phosphate dehydrogenase [NAD(+)] to synthesize sn-glycerol 3-phosphate. Second, the mitochondrial outer membrane enzyme glycerol-3-phosphate acyltransferase esterifies an acyl-group to the sn-1 position of sn-glycerol 3-phosphate to form 1-acyl-sn-glycerol 3-phosphate (lysophosphatidic acid or LPA). Third, the enzyme 1-acyl-sn-glycerol-3-phosphate acyltransferase converts LPA into phosphatidic acid (PA or 1,2-diacyl-sn-glycerol 3-phosphate) by esterifying an acyl-group to the sn-2 position of the glycerol backbone. PA is then transferred to the inner mitochondrial membrane to continue cardiolipin synthesis. Fourth, magnesium-dependent phosphatidate cytidylyltransferase catalyzes the conversion of PA into CDP-diacylglycerol. Fifth, CDP-diacylglycerol--glycerol-3-phosphate 3-phosphatidyltransferase synthesizes phosphatidylglycerophosphate (PGP). Sixth, phosphatidylglycerophosphatase and protein-tyrosine phosphatase dephosphorylates PGP to form phosphatidylglycerol (PG). Last, cardiolipin synthase catalyzes the synthesis of cardiolipin by transferring a phosphatidyl group from a second CDP-diacylglycerol to PG. It requires a divalent metal cation cofactor.